Reactions with no subsystem in an organism or community that the file does not name (part 7 of 16)
Subsystem of gmx (ericamanga/SoybeanSeedModel), a genome-scale metabolic model of an organism or community that the file does not name. It holds 2664 reactions and 6118 genes.

1006. 6C-naringenin dibenzoylmethane tautomer glucosyltransferase (RXN_14075_c)
   UDP-alpha;-D-glucose + naringenin dibenzoylmethane tautomer -> H+ + UDP + 6C-glucosyl-2-hydroxynaringenin  (cytosol)
   Genes: GLYMA.16G212000 or GLYMA.09G162400

1007. 2-hydroxynaringenin-6C-glucoside dehydratase (RXN_14076_c)
   6C-glucosyl-2-hydroxynaringenin -> H2O + isovitexin  (cytosol)

1008. naringenin 4-reductase (RXN_14425_c)
   H+ + NADPH + (2S)-naringenin -> NADP+ + apiforol  (cytosol)

1009. RXN-14993 (RXN_14993_c)
   (2S)-naringenin <-> (2R)-naringenin  (cytosol)

1010. RXN-1541 (RXN_1541_c)
   H+ + NADPH + oxygen + (2S)-naringenin -> NADP+ + H2O + 2,4',5,7-tetrahydroxyisoflavanone  (cytosol)
   Genes: GLYMA.13G173400 or GLYMA.13G173500 or GLYMA.07G202400 or GLYMA.07G202300 or G-3601

1011. RXN-5501 (RXN_5501_c)
   S-adenosyl-L-methionine + 2,4',5,7-tetrahydroxyisoflavanone -> 2 H+ + S-adenosyl-L-homocysteine + 2,5,7-trihydroxy-4'-methoxyisoflavanone  (cytosol)

1012. RXN-5502 (RXN_5502_c)
   2,5,7-trihydroxy-4'-methoxyisoflavanone -> H2O + biochanin-A  (cytosol)
   Genes: GLYMA.01G239500 or GLYMA.07G138600 or GLYMA.10G250300 or GLYMA.20G143400 or GLYMA.02G134100 or GLYMA.10G250200 or GLYMA.01G239400 or GLYMA.01G239300

1013. RXN-7650 (RXN_7650_c)
   NADPH + oxygen + (2S)-naringenin -> NADP+ + 2 H2O + apigenin  (cytosol)
   Genes: GLYMA.12G067000 or GLYMA.12G067100 or GLYMA.11G144100

1014. naringenin 3'-hydroxylase (RXN_7652_c)
   NADPH + oxygen + (2S)-naringenin -> NADP+ + H2O + eriodictyol  (cytosol)
   Genes: GLYMA.02G119600 or GLYMA.05G147100 or GLYMA.08G104100

1015. eriodictyol 2-hydroxylase (RXN_14077_c)
   2 H+ + NADPH + oxygen + eriodictyol -> NADP+ + H2O + 2-hydroxyeriodictyol  (cytosol)

1016. 2-hydroxyeriodictyol tautomerase (RXN_14078_c)
   2-hydroxyeriodictyol <-> H+ + eriodictyol dibenzoylmethane tautomer  (cytosol)

1017. 2-hydroxyeriodictyol dibenzoylmethane tautomer 8C-glucosyltransferase (RXN_14079_c)
   UDP-alpha;-D-glucose + eriodictyol dibenzoylmethane tautomer -> H+ + UDP + 8C-beta;-D-glucosyl-2-hydroxyeriodictyol  (cytosol)
   Genes: GLYMA.16G212000 or GLYMA.09G162400

1018. 2-hydroxyeriodictyol 8C-glucoside dehydratase (RXN_14082_c)
   8C-beta;-D-glucosyl-2-hydroxyeriodictyol -> H2O + orientin  (cytosol)

1019. 2-hydroxyeriodictyol dibenzoylmethane tautomer 6C-glucosyltransferase (RXN_14080_c)
   UDP-alpha;-D-glucose + eriodictyol dibenzoylmethane tautomer -> H+ + UDP + 6C-beta;-D-glucosyl-2-hydroxyeriodictyol  (cytosol)
   Genes: GLYMA.16G212000 or GLYMA.09G162400

1020. 2-hydroxyeriodictyol 6C-glucoside dehydratase (RXN_14081_c)
   6C-beta;-D-glucosyl-2-hydroxyeriodictyol -> H2O + isoorientin  (cytosol)

1021. eridictyol 4-reductase (RXN_14422_c)
   2 H+ + NADPH + eriodictyol -> NADP+ + luteoforol  (cytosol)

1022. RXN-7653 (RXN_7653_c)
   H+ + NADPH + oxygen + eriodictyol -> NADP+ + 2 H2O + luteolin  (cytosol)

1023. RXN-7687 (RXN_7687_c)
   oxygen + 2-oxoglutarate + eriodictyol -> CO2 + succinate + H2O + luteolin  (cytosol)

1024. RXN-7753 (RXN_7753_c)
   S-adenosyl-L-methionine + eriodictyol -> H+ + S-adenosyl-L-homocysteine + homoeriodictyol  (cytosol)
   Genes: GLYMA.01G004200 or GLYMA.05G223300 or GLYMA.08G030500 or GLYMA.05G223400 or GLYMA.08G030400

1025. RXN-7754 (RXN_7754_c)
   S-adenosyl-L-methionine + eriodictyol -> H+ + S-adenosyl-L-homocysteine + hesperetin  (cytosol)
   Genes: GLYMA.01G004200 or GLYMA.05G223300 or GLYMA.08G030500 or GLYMA.05G223400 or GLYMA.08G030400

1026. RXN-7775 (RXN_7775_c)
   oxygen + 2-oxoglutarate + eriodictyol -> CO2 + succinate + (+)-taxifolin  (cytosol)

1027. eriodictyol 5'-hydroxylase (RXN_7921_c)
   H+ + NADPH + oxygen + eriodictyol -> NADP+ + H2O + (2S)-dihydrotricetin  (cytosol)

1028. RXN-7922 (RXN_7922_c)
   oxygen + 2-oxoglutarate + (2S)-dihydrotricetin -> CO2 + succinate + dihydromyricetin  (cytosol)

1029. apigenin 4prime;-O-methyltransferase (RXN_7777_c)
   S-adenosyl-L-methionine + (2S)-naringenin -> 2 H+ + S-adenosyl-L-homocysteine + ponciretin  (cytosol)

1030. RXN-10688 (RXN_10688_c)
   H2O + 2 malonyl-CoA + hexanoyl-CoA -> 2 CO2 + 3 CoA + OH- + triketide pyrone  (cytosol)
   Genes: GLYMA.12G023800 or GLYMA.11G097900 or GLYMA.01G073600

1031. RXN-11468 (RXN_11468_c)
   3 H+ + 3 malonyl-CoA + 4-dihydrocoumaroyl-CoA -> 3 CO2 + 4 CoA + phloretin  (cytosol)

1032. 3-oxo-arachidoyl-CoA synthase (RXN_13294_c)
   H+ + malonyl-CoA + stearoyl-CoA -> CO2 + CoA + 3-oxo-arachidoyl-CoA  (cytosol)

1033. 3-oxo-arachidoyl-CoA reductase (RXN_13298_c)
   H+ + NADPH + 3-oxo-arachidoyl-CoA -> NADP+ + (3R)-3-hydroxy-arachidoyl-CoA  (cytosol)

1034. 3-hydroxy-arachidoyl-CoA dehydratase (RXN_13302_c)
   (3R)-3-hydroxy-arachidoyl-CoA -> H2O + trans-arachido-2-enoyl-CoA  (cytosol)
   Genes: GLYMA.01G023400

1035. trans-arachidon-2-enoyl-CoA reductase (RXN_13306_c)
   H+ + NADPH + trans-arachido-2-enoyl-CoA -> NADP+ + arachidoyl-CoA  (cytosol)

1036. cyanidin 3-O-[2"-O-(xylosyl)-6"-O-(p-coumaroyl) glucoside] 5-O-glucoside malonyltransferase (RXN_15331_c)
   H+ + malonyl-CoA + cyanidin 3-O-[2"-O-(xylosyl)-6"-O-(p-coumaroyl) glucoside] 5-O-glucoside -> CoA + cyanidin 3-O-[2"-O-(xylosyl)-6"-O-(p-coumaroyl) glucoside] 5-O-malonylglucoside  (cytosol)

1037. cyanidin 3-O-beta;-glucoside-6"-O-malonyltransferase (RXN_15335_c)
   malonyl-CoA + cyanidin-3-O-beta;-D-glucoside -> CoA + cyanidin 3-O-(6"-O-malonyl)-beta;-glucoside  (cytosol)
   Genes: GLYMA.12G200000

1038. RXN-3142 (RXN_3142_c)
   4 H+ + NADPH + 4-coumaryl-CoA + 3 malonyl-CoA -> NADP+ + 3 CO2 + 4 CoA + H2O + isoliquiritigenin  (cytosol)
   Genes: GLYMA.14G005700 or GLYMA.15G189300 or GLYMA.02G182500 or GLYMA.20G031100 or GLYMA.18G285800 or GLYMA.02G307300 or G-3771 or G-3782

1039. RXN-11083 (RXN_11083_c)
   2 hydrogen peroxide + isoliquiritigenin -> 2 H2O + phenoxy radical VI  (cytosol)

1040. RXN-11085 (RXN_11085_c)
   H2O + phenoxy radical VI -> hydrogen peroxide + phenoxy radical VIII  (cytosol)
   Genes: GLYMA.06G145300 or GLYMA.09G022800 or GLYMA.09G022500 or GLYMA.15G128800 or GLYMA.15G129000 or GLYMA.12G129500 or GLYMA.09G022400 or GLYMA.09G023000 or GLYMA.15G128900 or GLYMA.04G220600 or GLYMA.09G022900 or GLYMA.15G128700 or GLYMA.15G129100 or GLYMA.09G022700

1041. RXN-11087 (RXN_11087_c)
   phenoxy radical VIII -> H2O + hispidol  (cytosol)

1042. RXN-3221 (RXN_3221_c)
   isoliquiritigenin <-> (2S)-liquiritigenin  (cytosol)

1043. 1.14.13.87-RXN (1_14_13_87_RXN_NADP_c)
   NADPH + oxygen + (2S)-liquiritigenin -> NADP+ + H2O + licodione  (cytosol)

1044. 1.14.13.87-RXN (1_14_13_87_RXN_NAD_c)
   NADH + oxygen + (2S)-liquiritigenin -> NAD + H2O + licodione  (cytosol)

1045. RXN-3283 (RXN_3283_c)
   H+ + NADPH + oxygen + (2S)-liquiritigenin -> NADP+ + H2O + 2,4',7-trihydroxyisoflavanone  (cytosol)
   Genes: GLYMA.13G173400 or GLYMA.13G173500 or GLYMA.07G202400 or GLYMA.07G202300 or G-3601

1046. RXN-3284 (RXN_3284_c)
   2,4',7-trihydroxyisoflavanone -> H2O + daidzein  (cytosol)
   Genes: GLYMA.01G239600 or GLYMA.10G250200 or GLYMA.07G138600 or GLYMA.11G004200 or GLYMA.10G250300 or GLYMA.20G143400 or GLYMA.01G239500 or GLYMA.01G239400 or GLYMA.02G134100 or GLYMA.01G239300 or G-5704

1047. RXN-3584 (RXN_3584_c)
   UDP-alpha;-D-glucose + daidzein -> H+ + UDP + daidzin  (cytosol)

1048. RXN-3585 (RXN_3585_c)
   malonyl-CoA + daidzin -> CoA + malonyldaidzin  (cytosol)

1049. RXN-3588 (RXN_3588_c)
   H2O + malonyldaidzin -> H+ + malonate + daidzin  (cytosol)

1050. RXN-3591 (RXN_3591_c)
   H2O + daidzin -> beta;-D-glucose + daidzein  (cytosol)

1051. RXN-4501 (RXN_4501_c)
   H+ + NADPH + oxygen + daidzein -> NADP+ + H2O + 2'-hydroxydaidzein  (cytosol)

1052. RXN-4502 (RXN_4502_c)
   H+ + NADPH + 2'-hydroxydaidzein -> NADP+ + 2'-hydroxydihydrodaidzein  (cytosol)

1053. RXN-4504 (RXN_4504_c)
   H+ + NADPH + 2'-hydroxydihydrodaidzein -> NADP+ + (3R)-3-(2,4-dihydroxyphenyl)-3,4-dihydro-2H-1-benzopyran-4,7-diol  (cytosol)

1054. RXN-13699 (RXN_13699_c)
   (3R)-3-(2,4-dihydroxyphenyl)-3,4-dihydro-2H-1-benzopyran-4,7-diol -> H2O + (6aR,11aR)-3,9-dihydroxypterocarpan  (cytosol)

1055. RXN-4505 (RXN_4505_c)
   H+ + NADPH + oxygen + (6aR,11aR)-3,9-dihydroxypterocarpan -> NADP+ + H2O + (-)-glycinol  (cytosol)
   Genes: GLYMA.03G142000 or GLYMA.17G162300 or GLYMA.01G109000 or GLYMA.02G176200 or GLYMA.10G092600 or GLYMA.12G173900 or GLYMA.03G142100 or GLYMA.19G144700 or GLYMA.12G239100 or GLYMA.10G092500 or GLYMA.19G146800 or GLYMA.03G143700 or GLYMA.19G144600 or G-5681

1056. RXN-4509 (RXN_4509_c)
   CPD-4211_c + (-)-glycinol -> diphosphate + (6alpha;S,11alpha;S)-4-dimethylallyl-3,6alpha;,9-trihydroxypterocarpan  (cytosol)
   Genes: GLYMA.08G274800 or GLYMA.01G134600 or GLYMA.11G210500 or GLYMA.20G245100 or GLYMA.10G070200 or GLYMA.11G210400 or GLYMA.11G210300 or GLYMA.03G033100 or GLYMA.10G295300 or GLYMA.10G070100 or GLYMA.10G070300 or GLYMA.20G245200 or GLYMA.01G134700

1057. RXN-4511 (RXN_4511_c)
   H+ + NADPH + oxygen + (6alpha;S,11alpha;S)-4-dimethylallyl-3,6alpha;,9-trihydroxypterocarpan -> NADP+ + 2 H2O + glyceollin I  (cytosol)

1058. RXN-4510 (RXN_4510_c)
   CPD-4211_c + (-)-glycinol -> diphosphate + (6alpha;S,11alpha;S)-2-dimethylallyl-3,6alpha;,9-trihydroxypterocarpan  (cytosol)
   Genes: GLYMA.08G274800 or GLYMA.01G134600 or GLYMA.11G210500 or GLYMA.20G245100 or GLYMA.10G070200 or GLYMA.11G210400 or GLYMA.11G210300 or GLYMA.03G033100 or GLYMA.10G295300 or GLYMA.10G070100 or GLYMA.10G070300 or GLYMA.20G245200 or GLYMA.01G134700

1059. RXN-4512 (RXN_4512_c)
   H+ + NADPH + oxygen + (6alpha;S,11alpha;S)-2-dimethylallyl-3,6alpha;,9-trihydroxypterocarpan -> NADP+ + 2 H2O + glyceollin II  (cytosol)

1060. RXN-4513 (RXN_4513_c)
   H+ + NADPH + oxygen + (6alpha;S,11alpha;S)-2-dimethylallyl-3,6alpha;,9-trihydroxypterocarpan -> NADP+ + 2 H2O + glyceollin III  (cytosol)

1061. RXN-7654 (RXN_7654_c)
   H+ + NADPH + oxygen + (2S)-liquiritigenin -> NADP+ + H2O + 6,7,4'-trihydroxyflavanone  (cytosol)
   Genes: GLYMA.08G327300 or GLYMA.18G080200 or GLYMA.20G007200 or GLYMA.20G008200 or GLYMA.18G080600 or GLYMA.14G117200 or GLYMA.08G327100 or GLYMA.08G326900 or GLYMA.20G007100 or GLYMA.07G160700 or GLYMA.18G080300 or GLYMA.08G327200 or GLYMA.20G007300 or GLYMA.17G209100 or GLYMA.20G007000 or GLYMA.20G006900 or GLYMA.07G159800 or GLYMA.20G067000 or GLYMA.18G080400 or GLYMA.09G279100 or G-9167

1062. RXN-7655 (RXN_7655_c)
   H+ + NADPH + oxygen + 6,7,4'-trihydroxyflavanone -> NADP+ + H2O + 2,6,7,4'-tetrahydroxyisoflavanone  (cytosol)

1063. RXN-7656 (RXN_7656_c)
   2,6,7,4'-tetrahydroxyisoflavanone -> H2O + 6,7,4'-trihydroxyisoflavone  (cytosol)

1064. 2,4,6-trihydroxybenzophenone synthase (RXN_7481_c)
   3 H+ + 3 malonyl-CoA + benzoyl-CoA -> 3 CO2 + 4 CoA + 2,4,6-trihydroxybenzophenone  (cytosol)
   Genes: GLYMA.06G118600

1065. RXN-7482 (RXN_7482_c)
   H+ + NADPH + oxygen + 2,4,6-trihydroxybenzophenone -> NADP+ + H2O + 2,3',4,6-tetrahydroxybenzophenone  (cytosol)

1066. RXN-7575 (RXN_7575_c)
   H+ + 4-coumaryl-CoA + 2 malonyl-CoA -> 2 CO2 + 3 CoA + bis-noryangonin  (cytosol)
   Genes: GLYMA.12G023800 or GLYMA.11G097900 or GLYMA.01G073600

1067. RXN-7577 (RXN_7577_c)
   2 H+ + H2O + 4-coumaryl-CoA + 3 malonyl-CoA -> 3 CO2 + 4 CoA + p-coumaroyltriacetate  (cytosol)

1068. RXN-7578 (RXN_7578_c)
   p-coumaroyltriacetate -> H2O + p-coumaroyltriacetic acid lactone  (cytosol)

1069. RXN-8171 (RXN_8171_c)
   malonyl-CoA + shisonin -> CoA + malonylshisonin  (cytosol)

1070. RXN-87 (RXN_87_c)
   3 H+ + 4-coumaryl-CoA + 3 malonyl-CoA -> 4 CO2 + 4 CoA + trans-resveratrol  (cytosol)

1071. noranthrone synthase (RXN_9479_c)
   5 H+ + 7 malonyl-CoA + a hexanoyl-[acyl-carrier-protein] -> 7 CO2 + 7 CoA + 2 H2O + a holo-[acyl-carrier protein] + norsolorinate anthrone  (cytosol)
   Genes: GLYMA.14G083400 or GLYMA.17G241700

1072. 3-oxo-stearoyl-[acyl-carrier protein] synthase (RXN_9632_c)
   H+ + malonyl-CoA + a palmitoyl-[acp] -> CO2 + CoA + a 3-oxo-stearoyl-[acp]  (cytosol)

1073. AMINOGLYCOSIDE-N6-ACETYLTRANSFERASE-RXN (AMINOGLYCOSIDE_N6_ACETYLTRANSFERASE_RXN_c)
   acetyl-CoA + kanamycin B -> H+ + CoA + N6'-acetylkanamycin-B  (cytosol)
   Genes: GLYMA.18G060200 or GLYMA.01G193000 or GLYMA.17G161700

1074. RXN-11852 (RXN_11852_c)
   acetyl-CoA + (3Z)-hex-3-en-ol -> CoA + (3Z)-hex-3-en-1-yl acetate  (cytosol)

1075. RXN-12561 (RXN_12561_c)
   acetyl-CoA + propanoyl-CoA -> CoA + beta;-ketovaleryl-CoA  (cytosol)

1076. 3-oxohexanoyl-CoA thiolase (RXN_12565_c)
   acetyl-CoA + butanoyl-CoA -> CoA + 3-oxohexanoyl-CoA  (cytosol)

1077. acetyl-CoA C-octanoyltransferase (RXN_13617_c)
   acetyl-CoA + octanoyl-CoA -> CoA + 3-oxodecanoyl-CoA  (cytosol)

1078. decanoyl-CoA C-acyltransferase (RXN_14274_c)
   acetyl-CoA + decanoyl-CoA -> CoA + 3-oxododecanoyl-CoA  (cytosol)

1079. hexanoyl-CoA C-acyltransferase (RXN_14277_c)
   acetyl-CoA + hexanoyl-CoA -> CoA + 3-oxooctanoyl-CoA  (cytosol)

1080. RXN-3641 (RXN_3641_c)
   acetyl-CoA + succinyl-CoA -> CoA + 3-oxoadipyl-CoA  (cytosol)
   Genes: GLYMA.13G365000

1081. RXN-6762 (RXN_6762_c)
   acetyl-CoA + benzyl alcohol -> CoA + benzyl acetate  (cytosol)

1082. geraniol acetyl-CoA acetyltransferase (RXN_9192_c)
   acetyl-CoA + geraniol -> CoA + geranyl acetate  (cytosol)
   Genes: GLYMA.03G028700 or GLYMA.02G073800 or GLYMA.20G180700 or GLYMA.13G108000 or GLYMA.10G209900 or GLYMA.09G076400

1083. RXN-9939 (RXN_9939_c)
   spermine + acetyl-CoA -> H+ + CoA + N1-acetylspermine  (cytosol)

1084. Polyamine oxidase (POLYAMINE_OXIDASE_RXN_c)
   oxygen + H2O + N1-acetylspermine -> hydrogen peroxide + 3-aminopropanal + N1-acetylspermidine  (cytosol)
   Genes: GLYMA.02G018800 or GLYMA.10G090700 or GLYMA.09G227500 or GLYMA.15G276500

1085. non-specific polyamine oxidase (RXN_12091_c)
   oxygen + H2O + N1-acetylspermidine -> hydrogen peroxide + putrescine + 3-acetamidopropanal  (cytosol)
   Genes: GLYMA.14G209400 or GLYMA.14G216900 or GLYMA.08G303800 or GLYMA.14G032300 or GLYMA.13G153100 or GLYMA.02G240000 or GLYMA.02G282000 or GLYMA.18G116300 or GLYMA.09G185800 or GLYMA.06G250100 or GLYMA.07G090100 or GLYMA.17G255500 or GLYMA.18G045100 or GLYMA.02G159100 or GLYMA.15G276500 or GLYMA.10G090700 or GLYMA.09G227500 or GLYMA.02G018800 or GLYMA.09G063000 or GLYMA.15G169600 or GLYMA.17G055000 or GLYMA.13G104100

1086. RXN_12332_c
   NAD + H2O + 3-aminopropanal -> 2 H+ + NADH + beta;-alanine  (cytosol)
   Genes: GLYMA.06G186300 or GLYMA.05G033500

1087. RXN-12090 (RXN_12090_c)
   oxygen + H2O + N1-acetylspermine -> hydrogen peroxide + spermidine + 3-acetamidopropanal  (cytosol)
   Genes: GLYMA.14G209400 or GLYMA.14G216900 or GLYMA.08G303800 or GLYMA.14G032300 or GLYMA.13G153100 or GLYMA.02G240000 or GLYMA.02G282000 or GLYMA.18G116300 or GLYMA.09G185800 or GLYMA.06G250100 or GLYMA.07G090100 or GLYMA.17G255500 or GLYMA.18G045100 or GLYMA.02G159100 or GLYMA.15G276500 or GLYMA.10G090700 or GLYMA.09G227500 or GLYMA.02G018800 or GLYMA.09G063000 or GLYMA.15G169600 or GLYMA.17G055000 or GLYMA.13G104100

1088. RXN-11190 (RXN_11190_c)
   spermidine + S-adenosyl 3-(methylthio)propylamine -> H+ + S-methyl-5'-thioadenosine + thermospermine  (cytosol)
   Genes: GLYMA.18G140000 or GLYMA.10G248800 or GLYMA.15G174000 or GLYMA.20G145000

1089. RXN-11257 (RXN_11257_c)
   spermidine + 3 4-coumaryl-CoA -> 3 H+ + 3 CoA + tricoumaroyl spermidine  (cytosol)
   Genes: GLYMA.04G040500 or GLYMA.17G061000 or GLYMA.04G058100 or GLYMA.04G039900 or GLYMA.06G041300 or GLYMA.04G040300 or GLYMA.17G061100 or GLYMA.04G040400 or GLYMA.16G039500

1090. RXN-11258 (RXN_11258_c)
   spermidine + 3 caffeoyl-CoA -> 3 H+ + 3 CoA + tricaffeoyl spermidine  (cytosol)
   Genes: GLYMA.04G040500 or GLYMA.17G061000 or GLYMA.04G058100 or GLYMA.04G039900 or GLYMA.06G041300 or GLYMA.04G040300 or GLYMA.17G061100 or GLYMA.04G040400 or GLYMA.16G039500

1091. RXN-12089 (RXN_12089_c)
   oxygen + H2O + spermidine -> hydrogen peroxide + 3-aminopropanal + putrescine  (cytosol)
   Genes: GLYMA.14G209400 or GLYMA.14G216900 or GLYMA.08G303800 or GLYMA.14G032300 or GLYMA.13G153100 or GLYMA.02G240000 or GLYMA.02G282000 or GLYMA.18G116300 or GLYMA.09G185800 or GLYMA.06G250100 or GLYMA.07G090100 or GLYMA.17G255500 or GLYMA.18G045100 or GLYMA.02G159100 or GLYMA.15G276500 or GLYMA.10G090700 or GLYMA.09G227500 or GLYMA.02G018800 or GLYMA.09G063000 or GLYMA.15G169600 or GLYMA.17G055000 or GLYMA.13G104100

1092. RXN-13414 (RXN_13414_c)
   NAD + spermidine -> H+ + NADH + dehydrospermidine  (cytosol)
   Genes: GLYMA.07G127600

1093. SPERMACTRAN-RXN (SPERMACTRAN_RXN_c)
   spermidine + acetyl-CoA -> H+ + CoA + N1-acetylspermidine  (cytosol)
   Genes: GLYMA.19G241600 or GLYMA.10G245300 or GLYMA.20G149300

1094. SPERMINE-SYNTHASE-RXN (SPERMINE_SYNTHASE_RXN_c)
   spermidine + S-adenosyl 3-(methylthio)propylamine -> H+ + spermine + S-methyl-5'-thioadenosine  (cytosol)
   Genes: GLYMA.04G237300 or GLYMA.20G145000 or GLYMA.10G248800 or GLYMA.15G174000 or GLYMA.06G126700 or GLYMA.18G140000

1095. RXN-6421 (RXN_6421_c)
   oxygen + H2O + spermine -> hydrogen peroxide + propane-1,3-diamine + 1-(3-aminopropyl)-4-aminobutanal  (cytosol)

1096. RXN-6424 (RXN_6424_c)
   1-(3-aminopropyl)-4-aminobutanal -> H2O + 1-(3-aminopropyl)-pyrrolinium  (cytosol)

1097. RXN-6425 (RXN_6425_c)
   1-(3-aminopropyl)-pyrrolinium -> H+ + 1,5-diazabicyclononane  (cytosol)

1098. RXN_9015_c
   oxygen + H2O + spermine -> hydrogen peroxide + spermidine + 3-aminopropanal  (cytosol)
   Genes: GLYMA.14G209400 or GLYMA.14G216900 or GLYMA.02G240000 or GLYMA.09G227500 or GLYMA.13G153100 or GLYMA.09G185800 or GLYMA.06G250100 or GLYMA.10G090700 or GLYMA.17G255500 or GLYMA.07G090100 or GLYMA.02G018800 or GLYMA.18G045100 or GLYMA.02G159100 or GLYMA.15G276500 or GLYMA.09G063000 or GLYMA.17G055000 or GLYMA.08G303800 or GLYMA.02G282000 or GLYMA.15G169600 or GLYMA.14G032300 or GLYMA.13G104100 or GLYMA.18G116300

1099. SERINE-O-ACETTRAN-RXN (SERINE_O_ACETTRAN_RXN_c)
   acetyl-CoA + L-Serine -> CoA + O-acetyl-L-serine  (cytosol)
   Genes: GLYMA.02G299100 or GLYMA.02G042000 or GLYMA.16G027700 or GLYMA.16G118800 or GLYMA.17G208800 or GLYMA.11G084100 or GLYMA.18G188200 or GLYMA.07G058800 or GLYMA.01G160000 or GLYMA.18G080000 or GLYMA.14G014700 or GLYMA.08G327400

1100. RXN-12726 (RXN_12726_c)
   O-acetyl-L-serine + hydrogen selenide -> H+ + Acetate + L-selenocysteine  (cytosol)

1101. RXN-12728 (RXN_12728_c)
   L-selenocysteine + O-phospho-L-homoserine -> phosphate + L-selenocystathionine  (cytosol)
   Genes: GLYMA.05G113800 or GLYMA.09G235400 or GLYMA.18G261600

1102. RXN-12729 (RXN_12729_c)
   H2O + L-selenocystathionine -> pyruvate + ammonium + seleno-L-homocysteine  (cytosol)

1103. RXN-12730 (RXN_12730_c)
   N5-methyl--tetrahydropteroyl tri-L-glutamate + seleno-L-homocysteine -> tetrahydropteroyl tri-L-glutamate + seleno-L-methionine  (cytosol)

1104. RXN-15137 (RXN_15137_c)
   L-selenocystathionine -> H+ + seleno-L-homocysteine + 2-aminoprop-2-enoate  (cytosol)

1105. (S)-3-hydroxybutanoyl-CoA dehydrogenase (RXN_11667_c)
   (S)-3-hydroxybutanoyl-CoA -> H2O + crotonyl-CoA  (cytosol)
   Genes: GLYMA.17G034100 or GLYMA.07G239200 or GLYMA.01G088700

1106. RXN-8152 (RXN_8152_c)
   oxygen + 2-oxoglutarate + codeine -> CO2 + succinate + formaldehyde + morphine  (cytosol)
   Genes: GLYMA.07G209000 or GLYMA.05G137600 or GLYMA.01G061200 or GLYMA.12G235200 or GLYMA.05G096200 or GLYMA.13G264000 or GLYMA.05G094600 or GLYMA.13G366900 or GLYMA.17G025000 or GLYMA.19G073100 or GLYMA.15G240600 or GLYMA.05G137800 or GLYMA.18G184800 or GLYMA.12G235100 or GLYMA.18G184900 or GLYMA.08G149800 or GLYMA.01G056100 or GLYMA.17G108400 or GLYMA.06G008400 or GLYMA.04G008600 or GLYMA.07G176600 or GLYMA.02G124700 or GLYMA.13G222100 or GLYMA.20G011000 or GLYMA.15G090100

1107. RXN-947 (RXN_947_c)
   oxygen + 2-oxoglutarate + gibberellin A12 -> CO2 + succinate + gibberellin A110  (cytosol)
   Genes: GLYMA.05G081600 or GLYMA.12G029800 or GLYMA.20G141200 or GLYMA.17G145200 or GLYMA.18G061300 or GLYMA.13G288000 or GLYMA.12G213700 or GLYMA.11G104800 or GLYMA.17G178300 or GLYMA.11G003200 or GLYMA.11G035500 or GLYMA.18G215200 or GLYMA.06G193100 or GLYMA.05G063300 or GLYMA.13G287600 or GLYMA.12G214000 or GLYMA.11G172500

1108. 2,4-dichlorophenoxyacetate alpha;-ketoglutarate dioxygenase (RXN_9863_c)
   oxygen + 2-oxoglutarate + 2,4-dichlorophenoxyacetate -> CO2 + succinate + Glyoxalate + 2,4-dichlorophenol  (cytosol)
   Genes: GLYMA.02G101400

1109. RXN-9864 (RXN_9864_c)
   oxygen + 2-oxoglutarate + 4-chloro-2-methylphenoxyacetate -> CO2 + succinate + Glyoxalate + 2-methyl-4-chlorophenol  (cytosol)
   Genes: GLYMA.02G101400

1110. RXN-991 (RXN_991_c)
   oxygen + 2-oxoglutarate + gibberellin A53 -> CO2 + succinate + gibberellin A97  (cytosol)
   Genes: GLYMA.05G081600 or GLYMA.12G029800 or GLYMA.15G093900 or GLYMA.20G141200 or GLYMA.17G145200 or GLYMA.18G061300 or GLYMA.13G288000 or GLYMA.12G213700 or GLYMA.11G104800 or GLYMA.17G178300 or GLYMA.11G003200 or GLYMA.11G035500 or GLYMA.18G215200 or GLYMA.06G193100 or GLYMA.05G063300 or GLYMA.13G287600 or GLYMA.12G214000 or GLYMA.11G172500

1111. RXN0-984 (RXN0_984_c)
   oxygen + 2-oxoglutarate + N1-methyladenine -> CO2 + succinate + formaldehyde + adenine  (cytosol)
   Genes: GLYMA.19G263000 or GLYMA.20G056000 or GLYMA.01G129600

1112. RXN0-985 (RXN0_985_c)
   oxygen + 2-oxoglutarate + N3-methylcytosine -> H+ + CO2 + succinate + formaldehyde + cytosine  (cytosol)
   Genes: GLYMA.19G263000 or GLYMA.20G056000 or GLYMA.01G129600

1113. CYTDEAM-RXN (CYTDEAM_RXN_c)
   H+ + H2O + cytosine -> uracil + ammonium  (cytosol)

1114. 1.3.1.2-RXN (1_3_1_2_RXN_c)
   H+ + NADPH + uracil -> NADP+ + 5,6-dihydrouracil  (cytosol)
   Genes: GLYMA.09G172700 or GLYMA.07G105400

1115. DIHYDROPYRIMIDINASE-RXN (DIHYDROPYRIMIDINASE_RXN_c)
   H2O + 5,6-dihydrouracil -> H+ + 3-ureidopropionate  (cytosol)
   Genes: GLYMA.08G177500 or GLYMA.15G055500 or GLYMA.02G278600 or GLYMA.14G036000

1116. BETA-UREIDOPROPIONASE-RXN (BETA_UREIDOPROPIONASE_RXN_c)
   2 H+ + H2O + 3-ureidopropionate -> CO2 + beta;-alanine + ammonium  (cytosol)
   Genes: GLYMA.07G182100

1117. URACIL-PRIBOSYLTRANS-RXN (URACIL_PRIBOSYLTRANS_RXN_c)
   uracil + 5-phospho-alpha;-D-ribose 1-diphosphate -> diphosphate + UMP  (cytosol)
   Genes: GLYMA.17G214000 or GLYMA.19G051200 or GLYMA.02G302900 or GLYMA.18G073400 or GLYMA.16G058200 or GLYMA.08G333400 or GLYMA.14G011000 or GLYMA.19G089100 or GLYMA.17G129000 or GLYMA.12G160200 or GLYMA.07G168300 or GLYMA.05G047200 or GLYMA.12G141800 or GLYMA.03G069600 or GLYMA.01G099700

1118. RXN-14025 (RXN_14025_c)
   H2O + UMP -> phosphate + uridine  (cytosol)

1119. URIDINE-NUCLEOSIDASE-RXN (URIDINE_NUCLEOSIDASE_RXN_c)
   H2O + uridine -> uracil + D-ribofuranose  (cytosol)
   Genes: GLYMA.03G193800 or GLYMA.19G193700 or GLYMA.04G126900

1120. URIDINEKIN-RXN (URIDINEKIN_RXN_c)
   ATP + uridine -> H+ + ADP + UMP  (cytosol)
   Genes: GLYMA.17G214000 or GLYMA.19G051200 or GLYMA.02G302900 or GLYMA.18G073400 or GLYMA.16G058200 or GLYMA.08G333400 or GLYMA.14G011000 or GLYMA.19G089100 or GLYMA.17G129000 or GLYMA.01G070300 or GLYMA.20G017000 or GLYMA.17G083300 or GLYMA.02G127400 or GLYMA.07G218600 or GLYMA.05G016700 or GLYMA.12G160200 or GLYMA.19G161200 or GLYMA.07G168300 or GLYMA.05G047200 or GLYMA.12G141800 or GLYMA.03G158800

1121. RXN_12002_c
   ATP + UMP -> UDP + ADP  (cytosol)
   Genes: GLYMA.09G232300 or GLYMA.12G004200 or GLYMA.05G095600 or GLYMA.15G239100 or GLYMA.05G189900 or GLYMA.10G201400 or GLYMA.08G147500 or GLYMA.10G065100 or GLYMA.20G189000 or GLYMA.03G102700 or GLYMA.07G121000 or GLYMA.13G149900

1122. GTP:uridine 5'-phosphotransferase (URKI_RXN_c)
   GTP + uridine -> H+ + GDP + UMP  (cytosol)
   Genes: GLYMA.17G214000 or GLYMA.19G051200 or GLYMA.02G302900 or GLYMA.18G073400 or GLYMA.16G058200 or GLYMA.08G333400 or GLYMA.14G011000 or GLYMA.19G089100 or GLYMA.17G129000 or GLYMA.12G160200 or GLYMA.07G168300 or GLYMA.05G047200 or GLYMA.12G141800

1123. URPHOS-RXN (URPHOS_RXN_c)
   phosphate + uridine -> uracil + alpha;-D-ribose-1-phosphate  (cytosol)

1124. RXN0-986 (RXN0_986_c)
   oxygen + 2-oxoglutarate + 1-ethyladenine -> CO2 + succinate + Acetaldehyde + adenine  (cytosol)
   Genes: GLYMA.19G263000 or GLYMA.20G056000 or GLYMA.01G129600

1125. RXN1F-101 (RXN1F_101_c)
   oxygen + 2-oxoglutarate + gibberellin A19 -> H+ + CO2 + succinate + gibberellin A17  (cytosol)

1126. RXN1F-162 (RXN1F_162_c)
   oxygen + 2-oxoglutarate + gibberellin A12 -> CO2 + succinate + gibberellin A15 (open lactone form)  (cytosol)
   Genes: GLYMA.07G209100 or GLYMA.02G136200 or GLYMA.02G136100 or GLYMA.04G070500 or GLYMA.20G153400 or GLYMA.02G135900 or GLYMA.16G200800 or GLYMA.09G149200 or GLYMA.10G241100 or GLYMA.07G081700 or GLYMA.03G019800

1127. RXN1F-163 (RXN1F_163_c)
   oxygen + 2-oxoglutarate + gibberellin A15 (open lactone form) -> CO2 + succinate + H2O + gibberellin A24  (cytosol)
   Genes: GLYMA.07G209100 or GLYMA.02G136200 or GLYMA.02G136100 or GLYMA.04G070500 or GLYMA.20G153400 or GLYMA.02G135900 or GLYMA.16G200800 or GLYMA.09G149200 or GLYMA.10G241100 or GLYMA.07G081700 or GLYMA.03G019800

1128. RXN1F-99 (RXN1F_99_c)
   oxygen + 2-oxoglutarate + gibberellin A24 -> H+ + CO2 + succinate + gibberellin A25  (cytosol)
   Genes: GLYMA.07G209100 or GLYMA.02G136200 or GLYMA.02G136100 or GLYMA.04G070500

1129. RXN1F-165 (RXN1F_165_c)
   oxygen + 2-oxoglutarate + gibberellin A9 -> CO2 + succinate + gibberellin A4  (cytosol)

1130. RXN-11385 (RXN_11385_NADP_c)
   H+ + NADPH + oxygen + gibberellin A4 -> NADP+ + H2O + 16alpha;,17-epoxy gibberellin A4  (cytosol)
   Genes: GLYMA.18G218600 or GLYMA.11G201300 or GLYMA.03G106600 or GLYMA.18G218400

1131. RXN-11385 (RXN_11385_NAD_c)
   H+ + NADH + oxygen + gibberellin A4 -> NAD + H2O + 16alpha;,17-epoxy gibberellin A4  (cytosol)
   Genes: GLYMA.18G218600 or GLYMA.11G201300 or GLYMA.03G106600 or GLYMA.18G218400

1132. RXN1F-167 (RXN1F_167_c)
   oxygen + 2-oxoglutarate + gibberellin A53 -> CO2 + succinate + gibberellin44 (open lactone form)  (cytosol)
   Genes: GLYMA.20G153400 or GLYMA.02G135900 or GLYMA.16G200800 or GLYMA.09G149200 or GLYMA.10G241100 or GLYMA.07G209100 or GLYMA.02G136200 or GLYMA.02G136100 or GLYMA.04G070500 or GLYMA.07G081700 or GLYMA.03G019800

1133. RXN1F-168 (RXN1F_168_c)
   oxygen + 2-oxoglutarate + gibberellin44 (open lactone form) -> CO2 + succinate + H2O + gibberellin A19  (cytosol)
   Genes: GLYMA.20G153400 or GLYMA.02G135900 or GLYMA.16G200800 or GLYMA.09G149200 or GLYMA.10G241100 or GLYMA.07G209100 or GLYMA.02G136200 or GLYMA.02G136100 or GLYMA.04G070500 or GLYMA.07G081700 or GLYMA.03G019800

1134. RXN1F-170 (RXN1F_170_c)
   oxygen + 2-oxoglutarate + gibberellin A20 -> CO2 + succinate + gibberellin A1  (cytosol)
   Genes: GLYMA.11G089300 or GLYMA.13G048500 or GLYMA.13G048100 or GLYMA.14G128400 or GLYMA.13G048200 or GLYMA.17G205300 or GLYMA.04G071000 or GLYMA.06G072600 or GLYMA.01G155400 or GLYMA.07G033800 or GLYMA.15G012100 or GLYMA.13G361700 or GLYMA.08G208300 or GLYMA.09G259800 or GLYMA.08G201400 or GLYMA.09G259600 or GLYMA.03G009600

1135. RXN1F-93 (RXN1F_93_c)
   oxygen + 2-oxoglutarate + (+)-dihydrokaempferol -> H+ + CO2 + succinate + H2O + kaempferol  (cytosol)
   Genes: GLYMA.07G179800 or GLYMA.07G150900 or GLYMA.18G201900

1136. kaempferol 3'-monooxygenase (RXN_12510_c)
   H+ + NADPH + oxygen + kaempferol -> NADP+ + H2O + quercetin  (cytosol)
   Genes: GLYMA.17G077600 or GLYMA.01G061100

1137. RXN1F-461 (RXN1F_461_c)
   UDP-alpha;-D-glucose + kaempferol -> H+ + UDP + kaempferol-3-glucoside  (cytosol)

1138. RXN-8289 (RXN_8289_c)
   UDP-alpha;-D-glucose + kaempferol-3-glucoside -> H+ + UDP + kaempferol 3-O-beta;-D-glucosyl-(1->2)-glucoside  (cytosol)

1139. phenylpyruvate aminotransferase (RXN_15200_c)
   2-oxo-3-phenylpropanoate + L-Tyrosine <-> 4-hydroxyphenylpyruvate + L-Phenylalanine  (cytosol)
   Genes: GLYMA.06G235900 or GLYMA.12G161500 or GLYMA.06G235500

1140. 5.1.1.11-RXN (5_1_1_11_RXN_c)
   H2O + L-Phenylalanine + ATP -> H+ + diphosphate + AMP + D-phenylalanine  (cytosol)
   Genes: GLYMA.03G021000

1141. PHENYLALANINE--TRNA-LIGASE-RXN (PHENYLALANINE__TRNA_LIGASE_RXN_c)
   H+ + L-Phenylalanine + ATP + PHE-tRNAs_c -> diphosphate + AMP + L-phenylalanyl-tRNAphe  (cytosol)
   Genes: GLYMA.18G291800 or GLYMA.17G083700 or GLYMA.05G172900 or GLYMA.05G016400 or GLYMA.11G117800 or GLYMA.12G043200 or GLYMA.14G092200 or GLYMA.02G091300 or GLYMA.17G231300

1142. pPHE_biomass
   L-phenylalanyl-tRNAphe + Protein-polymerisation-cost_c + Protein-processing-cost_c + Protein-tranlocation-cost_c -> PHE-tRNAs_c  (cytosol)

1143. PHENYLALANINE-AMMONIA-LYASE-RXN (PHENYLALANINE_AMMONIA_LYASE_RXN_c)
   L-Phenylalanine -> ammonium + trans-cinnamate  (cytosol)
   Genes: GLYMA.03G181600 or GLYMA.03G181700 or GLYMA.10G209800 or GLYMA.13G145000 or GLYMA.20G180800 or GLYMA.19G182300 or GLYMA.10G058200 or GLYMA.02G309300

1144. CINNAMATE-GLUCOSYLTRANSFERASE-RXN (CINNAMATE_GLUCOSYLTRANSFERASE_RXN_c)
   UDP-alpha;-D-glucose + trans-cinnamate -> UDP + trans-cinnamoyl-beta;-D-glucoside  (cytosol)
   Genes: GLYMA.07G254900 or GLYMA.02G105100 or GLYMA.02G104900 or GLYMA.02G104700 or GLYMA.02G105300 or GLYMA.11G000500 or GLYMA.02G104800 or GLYMA.02G104300 or GLYMA.02G104500 or GLYMA.07G215500 or GLYMA.17G166500 or GLYMA.02G104400 or GLYMA.10G262700

1145. RXN-2001 (RXN_2001_c)
   CoA + ATP + trans-cinnamate -> diphosphate + AMP + (E)-cinnamoyl-CoA  (cytosol)
   Genes: GLYMA.18G044900 or GLYMA.02G239400 or GLYMA.14G209600 or GLYMA.02G240100 or GLYMA.02G239300 or GLYMA.01G232100 or GLYMA.02G042200 or GLYMA.13G152900 or GLYMA.14G208200 or GLYMA.02G239500 or GLYMA.14G208300 or GLYMA.11G083800 or GLYMA.01G232200 or GLYMA.11G014900

1146. RXN-6721 (RXN_6721_c)
   S-adenosyl-L-methionine + trans-cinnamate -> S-adenosyl-L-homocysteine + methylcinnamate  (cytosol)

1147. TRANS-CINNAMATE-2-MONOOXYGENASE-RXN (TRANS_CINNAMATE_2_MONOOXYGENASE_RXN_c)
   H+ + NADPH + oxygen + trans-cinnamate -> NADP+ + H2O + 2-coumarate  (cytosol)

1148. 2.4.1.114-RXN (2_4_1_114_RXN_c)
   UDP-alpha;-D-glucose + 2-coumarate -> H+ + UDP + trans-beta;-D-glucosyl-2-hydroxycinnamate  (cytosol)
   Genes: GLYMA.07G254900 or GLYMA.02G105100 or GLYMA.02G104900 or GLYMA.02G104700 or GLYMA.02G105300 or GLYMA.11G000500 or GLYMA.02G104800

1149. RXN-8035 (RXN_8035_c)
   trans-beta;-D-glucosyl-2-hydroxycinnamate -> cis-coumarinic acid-beta;-D-glucoside  (cytosol)

1150. RXN-8036 (RXN_8036_c)
   H2O + cis-coumarinic acid-beta;-D-glucoside -> beta;-D-glucose + coumarinate  (cytosol)
   Genes: GLYMA.12G222800 or GLYMA.07G258600 or GLYMA.07G258700 or GLYMA.12G222900

1151. RXN-8037 (RXN_8037_c)
   H+ + coumarinate -> H2O + coumarin  (cytosol)

1152. TRANS-CINNAMATE-4-MONOOXYGENASE-RXN (TRANS_CINNAMATE_4_MONOOXYGENASE_RXN_c)
   H+ + NADPH + oxygen + trans-cinnamate -> NADP+ + H2O + 4-coumarate  (cytosol)
   Genes: GLYMA.20G114200 or GLYMA.10G275600 or GLYMA.14G205200 or GLYMA.02G236500

1153. 2.4.1.126-RXN (2_4_1_126_RXN_c)
   UDP-alpha;-D-glucose + 4-coumarate -> H+ + UDP + 4-O-beta;-D-glucosyl-4-hydroxycinnamate  (cytosol)
   Genes: GLYMA.07G254900 or GLYMA.02G105100 or GLYMA.02G104900 or GLYMA.02G104700 or GLYMA.02G105300 or GLYMA.11G000500 or GLYMA.02G104800

1154. 4-COUMARATE--COA-LIGASE-RXN (4_COUMARATE__COA_LIGASE_RXN_c)
   CoA + 4-coumarate + ATP -> 4-coumaryl-CoA + diphosphate + AMP  (cytosol)
   Genes: GLYMA.17G064500 or GLYMA.01G232400 or GLYMA.13G372000 or GLYMA.17G064400 or GLYMA.11G010500 or GLYMA.17G064600 or GLYMA.11G091600 or GLYMA.15G001700 or GLYMA.13G323000 or GLYMA.13G095600 or GLYMA.07G112700 or GLYMA.18G044900 or GLYMA.02G239400 or GLYMA.14G209600 or GLYMA.02G240100 or GLYMA.02G239300 or GLYMA.01G232100 or GLYMA.02G042200 or GLYMA.13G152900 or GLYMA.14G208200 or GLYMA.02G239500 or GLYMA.14G208300 or GLYMA.11G083800 or GLYMA.01G232200 or GLYMA.11G014900 or GLYMA.18G136100

1155. 2.3.1.133-RXN (2_3_1_133_RXN_c)
   4-coumaryl-CoA + shikimate -> CoA + 4-coumaroylshikimate  (cytosol)
   Genes: GLYMA.03G078200 or GLYMA.04G040200 or GLYMA.08G003700 or GLYMA.16G180500 or GLYMA.09G134600 or GLYMA.04G040000 or GLYMA.07G021600 or GLYMA.13G371000 or GLYMA.17G171300 or GLYMA.08G220200 or GLYMA.05G092400 or GLYMA.15G002600 or GLYMA.17G152600 or GLYMA.18G029900 or GLYMA.08G003800 or GLYMA.06G041400 or GLYMA.15G241300 or GLYMA.10G061300 or GLYMA.02G067200 or GLYMA.10G060700 or GLYMA.11G166800 or GLYMA.18G103400 or GLYMA.08G311600 or GLYMA.16G039600 or GLYMA.18G103500 or GLYMA.18G059500 or GLYMA.08G311900 or GLYMA.18G104000 or GLYMA.13G072000 or GLYMA.11G166600 or GLYMA.18G113100 or GLYMA.16G148300 or GLYMA.01G112900 or GLYMA.18G103600 or GLYMA.08G312000 or GLYMA.08G311500 or GLYMA.08G311800 or GLYMA.18G104100 or GLYMA.20G045800 or GLYMA.14G061800 or GLYMA.18G059400 or GLYMA.02G254600

1156. RXN-2581 (RXN_2581_c)
   H+ + NADPH + oxygen + 4-coumaroylshikimate -> NADP+ + H2O + caffeoylshikimate  (cytosol)

1157. RXN-2621 (RXN_2621_c)
   CoA + caffeoylshikimate -> shikimate + caffeoyl-CoA  (cytosol)
   Genes: GLYMA.19G244100 or GLYMA.06G118800 or GLYMA.11G227600 or GLYMA.03G246600 or GLYMA.06G097300

1158. RXN-10825 (RXN_10825_c)
   (S)-malate + caffeoyl-CoA -> CoA + phaselate  (cytosol)
   Genes: GLYMA.18G059400 or GLYMA.08G311500 or GLYMA.08G312000 or GLYMA.18G113100 or GLYMA.18G104000 or GLYMA.08G311900 or GLYMA.16G039600 or GLYMA.18G103400 or GLYMA.02G067200 or GLYMA.16G148300 or GLYMA.18G059500 or GLYMA.15G241300 or GLYMA.11G166800 or GLYMA.20G045800 or GLYMA.18G104100 or GLYMA.08G311800 or GLYMA.13G072000 or GLYMA.18G103500 or GLYMA.08G311600 or GLYMA.10G060700 or GLYMA.18G103600 or GLYMA.10G061300 or GLYMA.11G166600

1159. RXN-8232 (RXN_8232_c)
   caffeoyl-CoA + delphinidin 3,3',5-tri-O-beta;-D-glucoside -> CoA + delphinidin 3-O-glucosyl-5-O-(caffeoylglucoside-3'-O-glucoside)  (cytosol)
   Genes: GLYMA.19G039600 or GLYMA.19G069500

1160. RXN-8235 (RXN_8235_c)
   caffeoyl-CoA + delphinidin 3-O-glucosyl-5-O-(caffeoylglucoside-3'-O-glucoside) -> CoA + gentiodelphin  (cytosol)
   Genes: GLYMA.19G039600 or GLYMA.19G069500

1161. RXN-8233 (RXN_8233_c)
   caffeoyl-CoA + delphinidin 3,5-di-O-beta;-D-glucoside -> CoA + delphinidin 3-O-glucosyl-5-O-caffeoylglucoside  (cytosol)
   Genes: GLYMA.19G039600 or GLYMA.19G069500

1162. RXN-8234 (RXN_8234_c)
   UDP-alpha;-D-glucose + delphinidin 3-O-glucosyl-5-O-caffeoylglucoside -> H+ + UDP + delphinidin 3-O-glucosyl-5-O-(caffeoylglucoside-3'-O-glucoside)  (cytosol)

1163. RXN-1101 (RXN_1101_c)
   H+ + NADPH + 4-coumaryl-CoA -> NADP+ + CoA + coumaraldehyde  (cytosol)

1164. RXN-1102 (RXN_1102_c)
   H+ + NADPH + coumaraldehyde -> NADP+ + COUMARYL-ALCOHOL_c  (cytosol)

1165. cyanidin 3-O-glucoside-p-coumaroyltransferase (RXN_15327_c)
   H+ + 4-coumaryl-CoA + cyanidin-3-O-beta;-D-glucoside -> CoA + cyanidin 3-O-p-coumaroylglucoside  (cytosol)
   Genes: GLYMA.08G249500 or GLYMA.19G039300 or GLYMA.13G302500 or GLYMA.13G302700 or GLYMA.14G034100 or GLYMA.18G271600 or GLYMA.12G199700 or GLYMA.13G302300 or GLYMA.12G199900 or GLYMA.19G039700 or GLYMA.12G199800

1166. cyanidin 3-O-p-coumaroylglucoside 2-O"-xylosyltransferase (RXN_15328_c)
   UDP-alpha;-D-xylose + cyanidin 3-O-p-coumaroylglucoside -> H+ + UDP + cyanidin 3-O-[2"-O-xylosyl) 6"-O-(p-coumaroyl) glucoside  (cytosol)
   Genes: GLYMA.06G235000

1167. cyanidin 3-O-[2"-O-(xylosyl)-6"-O-(p-coumaroyl) glucoside] 5-O-glucosyltransferase (RXN_15330_c)
   UDP-alpha;-D-glucose + cyanidin 3-O-[2"-O-xylosyl) 6"-O-(p-coumaroyl) glucoside -> H+ + UDP + cyanidin 3-O-[2"-O-(xylosyl)-6"-O-(p-coumaroyl) glucoside] 5-O-glucoside  (cytosol)

1168. cyanidin 3-O-glucoside-(2"-O-xyloside) 6"-O-acyltransferase (RXN_15329_c)
   4-coumaryl-CoA + cyanidin 3-O-[2"-O-(xylosyl) glucoside -> CoA + cyanidin 3-O-[2"-O-xylosyl) 6"-O-(p-coumaroyl) glucoside  (cytosol)
   Genes: GLYMA.08G249500 or GLYMA.19G039300 or GLYMA.13G302500 or GLYMA.13G302700 or GLYMA.14G034100 or GLYMA.18G271600 or GLYMA.12G199700 or GLYMA.13G302300 or GLYMA.12G199900 or GLYMA.19G039700 or GLYMA.12G199800

1169. RXN-2601 (RXN_2601_c)
   4-coumaryl-CoA + L-quinate -> CoA + trans-5-O-(4-coumaroyl)-D-quinate  (cytosol)
   Genes: GLYMA.04G040000 or GLYMA.18G029900 or GLYMA.14G061800 or GLYMA.02G254600 or GLYMA.02G214900

1170. 1.14.13.36-RXN (1_14_13_36_RXN_c)
   H+ + NADPH + oxygen + trans-5-O-(4-coumaroyl)-D-quinate -> NADP+ + H2O + trans-5-O-caffeoyl-D-quinate  (cytosol)
   Genes: GLYMA.20G172500